Lipopolysaccharide biosynthesis in Bacteroides caccae
Subsystem of KBase model GCF_002222615.2, a genome-scale metabolic model of Bacteroides caccae. It holds 18 reactions and 11 genes.
The model file names no subsystems; reactions are grouped by the subsystem or pathway that their identifiers have in BiGG, VMH, KEGG or MetaCyc, so a group may be only a fragment of its pathway.

1. phosphoenolpyruvate:D-arabinose-5-phosphate C-(1-carboxyvinyl)transferase (phosphate-hydrolysing, 2-carboxy-2-oxoethyl-forming) (rxn02331_c0), EC 2.5.1.55, 4.1.2.16
   H2O + Phosphoenolpyruvate + D-Arabinose5-phosphate => Phosphate + 3-Deoxy-D-manno-octulosonate8-phosphate  (cytosol)
   Genes: CGC64_RS07820
   KEGG R03254

2. 3-Deoxy-D-manno-octulosonate-8-phosphate 8-phosphohydrolase (rxn02404_c0), EC 3.1.3.45
   H2O + 3-Deoxy-D-manno-octulosonate8-phosphate => Phosphate + KDO  (cytosol)
   Genes: CGC64_RS16605
   KEGG R03350

3. CTP:3-deoxy-D-manno-octulosonate cytidylyltransferase (rxn02405_c0), EC 2.7.7.38
   CTP + KDO => PPi + H+ + CMP-KDO  (cytosol)
   Genes: CGC64_RS13130
   KEGG R03351

4. CMP-3-deoxy-D-manno-oct-2-ulosonate:(KDO)-lipid IVA 3-deoxy-D-manno-oct-2-ulosonate transferase (rxn03439_c0), EC 2.4.99.13
   CMP-KDO + KDO-lipid IV(A) <=> CMP + H+ + kdo2-lipid iva  (cytosol)
   Genes: CGC64_RS01930
   KEGG R06285

5. Endotoxin Synthesis (lauroyl transferase) (rxn06865_c0), EC 2.3.1.-, 2.3.1.241
   kdo2-lipid iva + Dodecanoyl-ACP => Lauroyl-KDO2-lipid IV(A) + ACP  (cytosol)
   Genes: CGC64_RS00040
   KEGG R05146

6. Endotoxin Synthesis (myristoyl transferase) (rxn06848_c0), EC 2.3.1.-
   Lauroyl-KDO2-lipid IV(A) + Myristoyl-ACP => kdo2-lipid a + ACP  (cytosol)
   KEGG R05075

7. CMP-3-deoxy-D-manno-oct-2-ulosonate:lipid IVA 3-deoxy-D-manno-oct-2-ulosonate transferase (rxn03182_c0), EC 2.4.99.12
   CMP-KDO + Lipid IV(A) <=> CMP + H+ + KDO-lipid IV(A)  (cytosol)
   Genes: CGC64_RS01930
   KEGG R04658

8. (R)-3-Hydroxytetradecanoly-[acyl-carrier-protein]:UDP-N-acetyl-glucosamine 3-O-(3-hydroxytetradecanoyl)transferase (rxn06729_c0), EC 2.3.1.129
   UDP-N-acetylglucosamine + H+ + HMA => UDP-3-O-(beta-hydroxymyristoyl)-N-acetylglucosamine + ACP  (cytosol)
   Genes: CGC64_RS07315 and CGC64_RS04215
   KEGG R04567

9. UDP-3-O-[(3R)-3-hydroxymyristoyl]-N-acetylglucosamine amidohydrolase (rxn03146_c0), EC 3.5.1.108
   H2O + UDP-3-O-(beta-hydroxymyristoyl)-N-acetylglucosamine => Acetate + UDP-3-O-(beta-hydroxymyristoyl)-D-glucosamine  (cytosol)
   KEGG R04587

10. (3R)-3-hydroxymyristoyl-[acyl-carrier protein]:UDP-3-O-[(3R)-3-hydroxymyristoyl]-alpha-D-glucosamine N-acetyltransferase (rxn06723_c0), EC 2.3.1.191
   UDP-3-O-(beta-hydroxymyristoyl)-D-glucosamine + HMA => UDP-2,3-bis(3-hydroxytetradecanoyl)glucosamine + ACP  (cytosol)
   Genes: CGC64_RS07325
   KEGG R04550

11. UDP-2,3-bis(3-hydroxytetradecanoyl)glucosamine:2,3-bis-(3-hydroxytetradecanoyl)-alpha-D-glucosaminyl-1-phosphate 2,3-bis(3-hydroxytetradecanoyl)-glucosaminyltransferase (rxn03159_c0), EC 2.4.1.182
   UDP-2,3-bis(3-hydroxytetradecanoyl)glucosamine + Lipid X <=> UDP + Lipid A disaccharide  (cytosol)
   Genes: CGC64_RS06820
   KEGG R04606

12. ATP:2,3,2',3'-tetrakis(3-hydroxytetradecanoyl)-D-glucosaminyl-beta-D-1,6-glucosaminyl-alpha-phosphate 4-O'-phosphotransferase (rxn03181_c0), EC 2.7.1.130
   ATP + Lipid A disaccharide <=> ADP + H+ + Lipid IV(A)  (cytosol)
   Genes: CGC64_RS17310
   KEGG R04657

13. UDP-2,3-bis[(3R)-3-hydroxymyristoyl]-alpha-D-glucosamine 2,3-bis[(3R)-3-hydroxymyristoyl]-beta-D-glucosaminyl 1-phosphate phosphohydrolase (rxn03130_c0), EC 3.6.1.54
   H2O + UDP-2,3-bis(3-hydroxytetradecanoyl)glucosamine => 2 H+ + UMP + Lipid X  (cytosol)
   Genes: CGC64_RS05400
   KEGG R04549

14. D-glycero-beta-D-manno-heptose-7-phosphate aldose-ketose-isomerase (rxn03917_c0), EC 5.3.1.28
   Sedoheptulose7-phosphate => D-Glycero-D-manno-heptose7-phosphate  (cytosol)
   KEGG R09768

15. ATP:D-glycero-beta-D-manno-heptose 7-phosphate 1-phosphotransferase (rxn03918_c0), EC 2.7.1.167
   ATP + D-Glycero-D-manno-heptose7-phosphate => ADP + H+ + D-Glycero-D-manno-heptose1-7-bisphosphate  (cytosol)
   KEGG R05646

16. D-glycero-beta-D-manno-heptose 1,7-bisphosphate 7-phosphohydrolase (rxn03919_c0), EC 3.1.3.82
   H2O + D-Glycero-D-manno-heptose1-7-bisphosphate => Phosphate + D-Glycero-D-manno-heptose1-phosphate  (cytosol)
   KEGG R05647

17. ATP:D-glycero-beta-D-manno-heptose 1-phosphate adenylyltransferase (rxn03916_c0), EC 2.7.7.70
   ATP + D-Glycero-D-manno-heptose1-phosphate => PPi + ADP-D-glycero-D-manno-heptose  (cytosol)
   KEGG R05644

18. ADP-D-glycero-D-manno-heptose 6-epimerase (rxn03511_c0), EC 5.1.3.20
   ADP-D-glycero-D-manno-heptose => ADP-L-glycero-D-manno-heptose  (cytosol)
   KEGG R05176